One subsystem of model_thermofilum_v4 (SophiaSantos/DesignOptimizationMicrobialCommunities), a genome-scale metabolic model of an organism or community that the file does not name: 3 reactions.

1. ATP + L-Aspartate <=> ADP + 4-Phospho-L-aspartate, EC 2.7.2.4
   L-Aspartate + ATP <=> ADP + 4-Phospho-L-aspartate  (cytoplasmic)
   KEGG R00480

2. NADPH + H+ + 4-Phospho-L-aspartate <=> Orthophosphate + NADP+ + L-Aspartate 4-semialdehyde, EC 1.2.1.11
   NADPH + H+ + 4-Phospho-L-aspartate <=> NADP+ + L-Aspartate 4-semialdehyde + Orthophosphate  (cytoplasmic)
   KEGG R02291

3. NADPH + H+ + L-Aspartate 4-semialdehyde <=> NADP+ + L-Homoserine, EC 1.1.1.3
   NADPH + L-Aspartate 4-semialdehyde + H+ <=> L-Homoserine + NADP+  (cytoplasmic)
   KEGG R01775

Subsystem: Lysine biosynthesis